AGORA2 Staphylococcus aureus subsp aureus USA300 TCH1516: Glycerophospholipid metabolism (part 1 of 2)
Organism: Staphylococcus aureus subsp aureus USA300 TCH1516
161 reactions and 24 genes.

1. 14-methyl-hexa-decanoyl-ACP[acyl-carrier-protein] transferase (AIHPDCOATA), EC 2.3.1.180
   14-methyl-hexa-decanoyl-ACP + Coenzyme A <-> acyl carrier protein + fa12coa,Anteiso-C17:0 CoA Anteisoheptadecanoyl-CoA  (cytosol)
   Genes: USA300HOU_RS06180

2. 2-methylbutanoyl-CoA[acyl-carrier-protein] transferase (2MBCOATA), EC 2.3.1.180
   2-methylbutanoyl-CoA(4-) + acyl carrier protein <-> 2-methylbutanoyl-ACP,2-methylbutyryl-ACP + Coenzyme A  (cytosol)
   Genes: USA300HOU_RS06180

3. 12-methyl-tetra-decanoyl-ACP[acyl-carrier-protein] transferase (AIPDCOATA), EC 2.3.1.180
   12-methyl-tetra-decanoyl-ACP + Coenzyme A <-> acyl carrier protein + fa4coa,Anteiso-C15:0 CoA Anteisopentadecanoyl-CoA  (cytosol)
   Genes: USA300HOU_RS06180

4. 2-methylpropionyl-CoA[acyl-carrier-protein] transferase (IBCOATA), EC 2.3.1.180
   acyl carrier protein + isobutyryl-CoA(4-) <-> 2-methylpropionyl-ACP,isobutyryl-ACP + Coenzyme A  (cytosol)
   Genes: USA300HOU_RS06180

5. 14-methyl-pentadecanoyl-ACP[acyl-carrier-protein] transferase (IHDCOATA), EC 2.3.1.180
   14-methyl-pentadecanoyl-ACP + Coenzyme A <-> acyl carrier protein + fa6coa,Iso-C16:0 CoA Isohexadecanoyl-CoA  (cytosol)
   Genes: USA300HOU_RS06180

6. 15-methyl-hexa-decanoyl-ACP[acyl-carrier-protein] transferase (IHPDCOATA), EC 2.3.1.180
   15-methyl-hexa-decanoyl-ACP + Coenzyme A <-> acyl carrier protein + fa11coa, Iso-C17:0 CoA Isoheptadecanoyl-CoA  (cytosol)
   Genes: USA300HOU_RS06180

7. 13-methyl-tetra-decanoyl-ACP[acyl-carrier-protein] transferase (IPDCOATA), EC 2.3.1.180
   13-methyl-tetra-decanoyl-ACP + Coenzyme A <-> acyl carrier protein + fa3coa,Iso-C15:0 CoA Isopentadecanoyl-CoA  (cytosol)
   Genes: USA300HOU_RS06180

8. 12-methyl-tridecanoyl-ACP[acyl-carrier-protein] transferase (ITDCOATA), EC 2.3.1.180
   12-methyl-tridecanoyl-ACP + Coenzyme A <-> acyl carrier protein + fa1coa,Iso-C14:0 CoA Isotetradecanoyl-CoA  (cytosol)
   Genes: USA300HOU_RS06180

9. 3-methylbutanoyl-CoA[acyl-carrier-protein] transferase (IVCOATA), EC 2.3.1.180
   acyl carrier protein + Isovaleryl-CoA <-> 3-methylbutanoyl-ACP,isovaleryl-ACP + Coenzyme A  (cytosol)
   Genes: USA300HOU_RS06180

10. hexadecanoyl-ACP[acyl-carrier-protein] transferase (PMTCOATA), EC 2.3.1.180
   Coenzyme A + Palmitoyl-ACP (n-C16:0ACP) <-> acyl carrier protein + Palmitoyl-CoA (n-C16:0CoA)  (cytosol)
   Genes: USA300HOU_RS06180

11. stearyl-ACP[acyl-carrier-protein] transferase (STCOATA), EC 2.3.1.180
   Coenzyme A + Octadecanoyl-ACP (n-C18:0ACP) <-> acyl carrier protein + Stearoyl-CoA (n-C18:0CoA)  (cytosol)
   Genes: USA300HOU_RS06180

12. tetradecanoyl-ACP[acyl-carrier-protein] transferase (TDCOATA), EC 2.3.1.180
   Coenzyme A + Myristoyl-ACP (n-C14:0ACP) <-> acyl carrier protein + Tetradecanoyl-CoA (n-C14:0CoA)  (cytosol)
   Genes: USA300HOU_RS06180

13. myristoyl-1-acylglycerol-3-phosphate O-acyltransferase (ACOAAGPAT140), EC 2.3.1.51
   1-tetradecanoyl-sn-glycerol 3-phosphate + Tetradecanoyl-CoA (n-C14:0CoA) -> Coenzyme A + 1,2-ditetradecanoyl-sn-glycerol 3-phosphate  (cytosol)
   Genes: USA300HOU_RS09165

14. CDP-diacylglycerol synthetase (n-C14:0) (DASYN140), EC 2.7.7.41
   CTP + proton + 1,2-ditetradecanoyl-sn-glycerol 3-phosphate -> CDP-1,2-ditetradecanoylglycerol + Diphosphate  (cytosol)
   Genes: USA300HOU_RS06355

15. Phosphatidylglycerol synthase (n-C14:0) (PGSA140), EC 2.7.8.5
   CDP-1,2-ditetradecanoylglycerol + Glycerol 3-phosphate -> CMP + proton + Phosphatidylglycerophosphate (ditetradecanoyl, n-C14:0)  (cytosol)
   Genes: USA300HOU_RS06465

16. stearoyl-1-acylglycerol-3-phosphate O-acyltransferase (ACOAAGPAT180), EC 2.3.1.51
   1-octadecanoyl-sn-glycerol 3-phosphate + Stearoyl-CoA (n-C18:0CoA) -> Coenzyme A + 1,2-dioctadecanoyl-sn-glycerol 3-phosphate  (cytosol)
   Genes: USA300HOU_RS09165

17. CDP-diacylglycerol synthetase (n-C18:0) (DASYN180), EC 2.7.7.41
   CTP + proton + 1,2-dioctadecanoyl-sn-glycerol 3-phosphate -> CDP-1,2-dioctadecanoylglycerol + Diphosphate  (cytosol)
   Genes: USA300HOU_RS06355

18. Phosphatidylglycerol synthase (n-C18:0) (PGSA180), EC 2.7.8.5
   CDP-1,2-dioctadecanoylglycerol + Glycerol 3-phosphate -> CMP + proton + Phosphatidylglycerophosphate (dioctadecanoyl, n-C18:0)  (cytosol)
   Genes: USA300HOU_RS06465

19. phosphatidylglycerol phosphate phosphatase (n-C18:0) (PGPP180), EC 3.1.3.27
   Water + Phosphatidylglycerophosphate (dioctadecanoyl, n-C18:0) -> Phosphatidylglycerol (dioctadecanoyl, n-C18:0) + hydrogenphosphate  (cytosol)

20. stearoyl-cardiolipin synthase (CLPNS180), EC 2.7.8.-
   2 Phosphatidylglycerol (dioctadecanoyl, n-C18:0) <-> cardiolipin (tetraoctadecanoyl, n-C18:0) + Glycerol  (cytosol)
   Genes: USA300HOU_RS06700 or USA300HOU_RS11270

21. myristoyl-cardiolipin synthase (CLPNS140), EC 2.7.8.-
   2 Phosphatidylglycerol (ditetradecanoyl, n-C14:0) <-> cardiolipin (tetratetradecanoyl, n-C14:0) + Glycerol  (cytosol)
   Genes: USA300HOU_RS11270 or USA300HOU_RS06700

22. palmitoyl-cardiolipin synthase (CLPNS160), EC 2.7.8.-
   2 Phosphatidylglycerol (dihexadecanoyl, n-C16:0) <-> cardiolipin (tetrahexadecanoyl, n-C16:0) + Glycerol  (cytosol)
   Genes: USA300HOU_RS11270 or USA300HOU_RS06700

23. anteisopentadecanoyl-cardiolipin synthase (CLPNSAI15), EC 2.7.8.-
   2 Phosphatidylglycerol (12-methyl-tetradecanoyl, anteiso-C15) <-> cardiolipin (12-methyl-tetradecanoyl, anteiso-C15) + Glycerol  (cytosol)
   Genes: USA300HOU_RS11270 or USA300HOU_RS06700

24. anteisoheptadecanoyl-cardiolipin synthase (CLPNSAI17), EC 2.7.8.-
   2 Phosphatidylglycerol (14-methyl-hexadecanoyl, anteiso-C17) <-> cardiolipin (14-methyl-hexadecanoyl, anteiso-C17) + Glycerol  (cytosol)
   Genes: USA300HOU_RS11270 or USA300HOU_RS06700

25. isotetradecanoyl-cardiolipin synthase (CLPNSI14), EC 2.7.8.-
   2 Phosphatidylglycerol (12-methyltridecanoyl, iso-C14) <-> cardiolipin (12-methyl-tridecanoyl, iso-C14) + Glycerol  (cytosol)
   Genes: USA300HOU_RS11270 or USA300HOU_RS06700

26. isopentadecanoyl-cardiolipin synthase (CLPNSI15), EC 2.7.8.-
   2 Phosphatidylglycerol (13-methyltetradecanoyl, iso-C15) <-> cardiolipin (13-methyl-tetradecanoyl, iso-C15) + Glycerol  (cytosol)
   Genes: USA300HOU_RS06700 or USA300HOU_RS11270

27. isohexadecanoyl-cardiolipin synthase (CLPNSI16), EC 2.7.8.-
   2 Phosphatidylglycerol (14-methylpentadecanoyl, iso-C16) <-> cardiolipin (14-methyl-pentadecanoyl, iso-C16) + Glycerol  (cytosol)
   Genes: USA300HOU_RS06700 or USA300HOU_RS11270

28. isoheptadecanoyl-cardiolipin synthase (CLPNSI17), EC 2.7.8.-
   2 Phosphatidylglycerol (15-methyl-hexadecanoyl, iso-C17) <-> cardiolipin (15-methyl-hexadecanoyl, iso-C17) + Glycerol  (cytosol)
   Genes: USA300HOU_RS06700 or USA300HOU_RS11270

29. Glycerol Kinase (GLYK), EC 2.7.1.30
   ATP + Glycerol -> ADP + Glycerol 3-phosphate + proton  (cytosol)
   Genes: USA300HOU_RS06545

30. glycerol-3-phosphate acyltransferase (C12:0) (G3PAT120), EC 2.3.1.15
   Dodecanoyl-ACP (n-C12:0ACP) + Glycerol 3-phosphate -> 1-acyl-sn-glycerol 3-phosphate(2-) + acyl carrier protein  (cytosol)
   Genes: USA300HOU_RS06885 and USA300HOU_RS06175

31. 1-tetradecanoyl-sn-glycerol 3-phosphate O-acyltransferase (n-C12:0) (AGPAT120), EC 2.3.1.51
   1-acyl-sn-glycerol 3-phosphate(2-) + Dodecanoyl-ACP (n-C12:0ACP) -> acyl carrier protein + 1,2-didodecanoyl-sn-glycerol 3-phosphate  (cytosol)
   Genes: USA300HOU_RS09165

32. CDP-diacylglycerol synthetase (n-C12:0) (DASYN120), EC 2.7.7.41
   CTP + proton + 1,2-didodecanoyl-sn-glycerol 3-phosphate -> CDP-1,2-didodecanoylglycerol + Diphosphate  (cytosol)
   Genes: USA300HOU_RS06355

33. Phosphatidylglycerol synthase (n-C12:0) (PGSA120), EC 2.7.8.5
   CDP-1,2-didodecanoylglycerol + Glycerol 3-phosphate -> CMP + proton + Phosphatidylglycerophosphate (didodecanoyl, n-C12:0)  (cytosol)
   Genes: USA300HOU_RS06465

34. Lysophospholipase L1 (2-acylglycerophosphotidate, n-C12:0) (LPLIPAL1A120), EC 3.1.1.5
   1-acyl-sn-glycerol 3-phosphate(2-) + Water -> laurate + Glycerol 3-phosphate + proton  (cytosol)
   Genes: USA300HOU_RS09370 or USA300HOU_RS06555 or USA300HOU_RS00350

35. glycerol-3-phosphate acyltransferase (C14:0) (G3PAT140), EC 2.3.1.15
   Glycerol 3-phosphate + Myristoyl-ACP (n-C14:0ACP) -> 1-tetradecanoyl-sn-glycerol 3-phosphate + acyl carrier protein  (cytosol)
   Genes: USA300HOU_RS06885 and USA300HOU_RS06175

36. 1-tetradecanoyl-sn-glycerol 3-phosphate O-acyltransferase (n-C14:0) (AGPAT140), EC 2.3.1.51
   1-tetradecanoyl-sn-glycerol 3-phosphate + Myristoyl-ACP (n-C14:0ACP) -> acyl carrier protein + 1,2-ditetradecanoyl-sn-glycerol 3-phosphate  (cytosol)
   Genes: USA300HOU_RS09165

37. Lysophospholipase L1 (2-acylglycerophosphotidate, n-C14:0) (LPLIPAL1A140), EC 3.1.1.5
   1-tetradecanoyl-sn-glycerol 3-phosphate + Water -> Glycerol 3-phosphate + proton + tetradecanoate (n-C14:0)  (cytosol)
   Genes: USA300HOU_RS09370 or USA300HOU_RS06555 or USA300HOU_RS00350

38. glycerol-3-phosphate acyltransferase (C14:1) (G3PAT141), EC 2.3.1.15
   Glycerol 3-phosphate + cis-tetradec-7-enoyl-[acyl-carrier protein] (n-C14:1) -> 1-tetradec-7-enoyl-sn-glycerol 3-phosphate + acyl carrier protein  (cytosol)
   Genes: USA300HOU_RS06175 and USA300HOU_RS06885

39. 1-tetradec-7-enoyl-sn-glycerol 3-phosphate O-acyltransferase (n-C14:1) (AGPAT141), EC 2.3.1.51
   1-tetradec-7-enoyl-sn-glycerol 3-phosphate + cis-tetradec-7-enoyl-[acyl-carrier protein] (n-C14:1) -> acyl carrier protein + 1,2-ditetradec-7-enoyl-sn-glycerol 3-phosphate  (cytosol)
   Genes: USA300HOU_RS09165

40. CDP-diacylglycerol synthetase (n-C14:1) (DASYN141), EC 2.7.7.41
   CTP + proton + 1,2-ditetradec-7-enoyl-sn-glycerol 3-phosphate -> CDP-1,2-ditetradec-7-enoylglycerol + Diphosphate  (cytosol)
   Genes: USA300HOU_RS06355

41. Phosphatidylglycerol synthase (n-C14:1) (PGSA141), EC 2.7.8.5
   CDP-1,2-ditetradec-7-enoylglycerol + Glycerol 3-phosphate -> CMP + proton + Phosphatidylglycerophosphate (ditetradec-7-enoyl, n-C14:1)  (cytosol)
   Genes: USA300HOU_RS06465

42. Lysophospholipase L1 (2-acylglycerophosphotidate, n-C14:1) (LPLIPAL1A141), EC 3.1.1.5
   1-tetradec-7-enoyl-sn-glycerol 3-phosphate + Water -> Glycerol 3-phosphate + proton + tetradecenoate (n-C14:1)  (cytosol)
   Genes: USA300HOU_RS09370 or USA300HOU_RS06555 or USA300HOU_RS00350

43. glycerol-3-phosphate acyltransferase (C16:0) (G3PAT160), EC 2.3.1.15
   Glycerol 3-phosphate + Palmitoyl-ACP (n-C16:0ACP) -> 1-hexadecanoyl-sn-glycerol 3-phosphate + acyl carrier protein  (cytosol)
   Genes: USA300HOU_RS06885 and USA300HOU_RS06175

44. palmitoyl-1-acylglycerol-3-phosphate O-acyltransferase (ACOAAGPAT160), EC 2.3.1.51
   1-hexadecanoyl-sn-glycerol 3-phosphate + Palmitoyl-CoA (n-C16:0CoA) -> Coenzyme A + 1,2-dihexadecanoyl-sn-glycerol 3-phosphate  (cytosol)
   Genes: USA300HOU_RS09165

45. CDP-diacylglycerol synthetase (n-C16:0) (DASYN160), EC 2.7.7.41
   CTP + proton + 1,2-dihexadecanoyl-sn-glycerol 3-phosphate -> CDP-1,2-dihexadecanoylglycerol + Diphosphate  (cytosol)
   Genes: USA300HOU_RS06355

46. Phosphatidylglycerol synthase (n-C16:0) (PGSA160), EC 2.7.8.5
   CDP-1,2-dihexadecanoylglycerol + Glycerol 3-phosphate -> CMP + proton + Phosphatidylglycerophosphate (dihexadecanoyl, n-C16:0)  (cytosol)
   Genes: USA300HOU_RS06465

47. 1-hexadecanoyl-sn-glycerol 3-phosphate O-acyltransferase (n-C16:0) (AGPAT160), EC 2.3.1.51
   1-hexadecanoyl-sn-glycerol 3-phosphate + Palmitoyl-ACP (n-C16:0ACP) -> acyl carrier protein + 1,2-dihexadecanoyl-sn-glycerol 3-phosphate  (cytosol)
   Genes: USA300HOU_RS09165

48. Lysophospholipase L1 (2-acylglycerophosphotidate, n-C16:0) (LPLIPAL1A160), EC 3.1.1.5
   1-hexadecanoyl-sn-glycerol 3-phosphate + Water -> Glycerol 3-phosphate + proton + Hexadecanoate (n-C16:0)  (cytosol)
   Genes: USA300HOU_RS06555 or USA300HOU_RS00350 or USA300HOU_RS09370

49. glycerol-3-phosphate acyltransferase (C16:1) (G3PAT161), EC 2.3.1.15
   Glycerol 3-phosphate + cis-hexadec-9-enoyl-[acyl-carrier protein] (n-C16:1) -> 1-hexadec-9-enoyl-sn-glycerol 3-phosphate + acyl carrier protein  (cytosol)
   Genes: USA300HOU_RS06175 and USA300HOU_RS06885

50. 1-hexadec-7-enoyl-sn-glycerol 3-phosphate O-acyltransferase (n-C16:1) (AGPAT161), EC 2.3.1.51
   1-hexadec-9-enoyl-sn-glycerol 3-phosphate + cis-hexadec-9-enoyl-[acyl-carrier protein] (n-C16:1) -> acyl carrier protein + 1,2-dihexadec-9-enoyl-sn-glycerol 3-phosphate  (cytosol)
   Genes: USA300HOU_RS09165

51. CDP-diacylglycerol synthetase (n-C16:1) (DASYN161), EC 2.7.7.41
   CTP + proton + 1,2-dihexadec-9-enoyl-sn-glycerol 3-phosphate -> CDP-1,2-dihexadec-9-enoylglycerol + Diphosphate  (cytosol)
   Genes: USA300HOU_RS06355

52. Phosphatidylglycerol synthase (n-C16:1) (PGSA161), EC 2.7.8.5
   CDP-1,2-dihexadec-9-enoylglycerol + Glycerol 3-phosphate -> CMP + proton + Phosphatidylglycerophosphate (dihexadec-9-enoyl, n-C16:1)  (cytosol)
   Genes: USA300HOU_RS06465

53. Lysophospholipase L1 (2-acylglycerophosphotidate, n-C16:1) (LPLIPAL1A161), EC 3.1.1.5
   1-hexadec-9-enoyl-sn-glycerol 3-phosphate + Water -> Glycerol 3-phosphate + proton + Hexadecenoate (n-C16:1)  (cytosol)
   Genes: USA300HOU_RS00350 or USA300HOU_RS06555 or USA300HOU_RS09370

54. glycerol-3-phosphate acyltransferase (C18:0) (G3PAT180), EC 2.3.1.15
   Glycerol 3-phosphate + Octadecanoyl-ACP (n-C18:0ACP) -> 1-octadecanoyl-sn-glycerol 3-phosphate + acyl carrier protein  (cytosol)
   Genes: USA300HOU_RS06175 and USA300HOU_RS06885

55. 1-octadecanoyl-sn-glycerol 3-phosphate O-acyltransferase (n-C18:0) (AGPAT180), EC 2.3.1.51
   1-octadecanoyl-sn-glycerol 3-phosphate + Octadecanoyl-ACP (n-C18:0ACP) -> acyl carrier protein + 1,2-dioctadecanoyl-sn-glycerol 3-phosphate  (cytosol)
   Genes: USA300HOU_RS09165

56. Phosphatidate phosphatase (n-C18:0) (PAPA180), EC 3.1.3.4
   Water + 1,2-dioctadecanoyl-sn-glycerol 3-phosphate -> 1,2-Diacyl-sn-glycerol (dioctadecanoyl, n-C18:0) + hydrogenphosphate  (cytosol)

57. diacylglycerol kinase (n-C18:0) (DAGK180), EC 2.7.1.107
   1,2-Diacyl-sn-glycerol (dioctadecanoyl, n-C18:0) + ATP -> ADP + proton + 1,2-dioctadecanoyl-sn-glycerol 3-phosphate  (cytosol)
   Genes: USA300HOU_RS08370

58. Lysophospholipase L1 (2-acylglycerophosphotidate, n-C18:0) (LPLIPAL1A180), EC 3.1.1.5
   1-octadecanoyl-sn-glycerol 3-phosphate + Water -> Glycerol 3-phosphate + proton + octadecanoate (n-C18:0)  (cytosol)
   Genes: USA300HOU_RS06555 or USA300HOU_RS00350 or USA300HOU_RS09370

59. glycerol-3-phosphate acyltransferase (C18:1) (G3PAT181), EC 2.3.1.15
   Glycerol 3-phosphate + cis-octadec-11-enoyl-[acyl-carrier protein] (n-C18:1) -> 1-octadec-11-enoyl-sn-glycerol 3-phosphate + acyl carrier protein  (cytosol)
   Genes: USA300HOU_RS06885 and USA300HOU_RS06175

60. 1-octadec-7-enoyl-sn-glycerol 3-phosphate O-acyltransferase (n-C18:1) (AGPAT181), EC 2.3.1.51
   1-octadec-11-enoyl-sn-glycerol 3-phosphate + cis-octadec-11-enoyl-[acyl-carrier protein] (n-C18:1) -> acyl carrier protein + 1,2-dioctadec-11-enoyl-sn-glycerol 3-phosphate  (cytosol)
   Genes: USA300HOU_RS09165

61. CDP-diacylglycerol synthetase (n-C18:1) (DASYN181), EC 2.7.7.41
   CTP + proton + 1,2-dioctadec-11-enoyl-sn-glycerol 3-phosphate -> CDP-1,2-dioctadec-11-enoylglycerol + Diphosphate  (cytosol)
   Genes: USA300HOU_RS06355

62. Phosphatidylglycerol synthase (n-C18:1) (PGSA181), EC 2.7.8.5
   CDP-1,2-dioctadec-11-enoylglycerol + Glycerol 3-phosphate -> CMP + proton + Phosphatidylglycerophosphate (dioctadec-11-enoyl, n-C18:1)  (cytosol)
   Genes: USA300HOU_RS06465

63. Lysophospholipase L1 (2-acylglycerophosphotidate, n-C18:1) (LPLIPAL1A181), EC 3.1.1.5
   1-octadec-11-enoyl-sn-glycerol 3-phosphate + Water -> Glycerol 3-phosphate + proton + octadecenoate (n-C18:1)  (cytosol)
   Genes: USA300HOU_RS00350 or USA300HOU_RS06555 or USA300HOU_RS09370

64. anteisopentadecanoyl-glycerol-3-phosphate O-acyltransferase (G3PATAI15), EC 2.3.1.15
   fa4coa,Anteiso-C15:0 CoA Anteisopentadecanoyl-CoA + Glycerol 3-phosphate + proton -> 1-anteisopentadecanoyl-sn-glycerol 3-phosphate (12-methyl-tetradecanoyl, anteiso-C15) + Coenzyme A  (cytosol)
   Genes: USA300HOU_RS06885 and USA300HOU_RS06175

65. anteisopentadecanoyl-1-acylglycerol-3-phosphate O-acyltransferase (ACOAAGPATAI15), EC 2.3.1.51
   1-anteisopentadecanoyl-sn-glycerol 3-phosphate (12-methyl-tetradecanoyl, anteiso-C15) + fa4coa,Anteiso-C15:0 CoA Anteisopentadecanoyl-CoA -> Coenzyme A + proton + 1,2-dianteisopentadecanoyl-sn-glycerol 3-phosphate (12-methyl-tetradecanoyl, anteiso-C15)  (cytosol)
   Genes: USA300HOU_RS09165

66. anteisopentadecanoyl-phosphatidate cytidylyltransferase (DASYNAI15), EC 2.7.7.41
   CTP + proton + 1,2-dianteisopentadecanoyl-sn-glycerol 3-phosphate (12-methyl-tetradecanoyl, anteiso-C15) -> CDP-1,2-dianteisopentadecanoylglycerol (12-methyl-tetradecanoyl, anteiso-C15) + Diphosphate  (cytosol)
   Genes: USA300HOU_RS06355

67. anteisopentadecanoyl-CDPdiacylglycerolsn-glycerol-3-phosphate 3-phosphatidyltransferase (PGSAAI15), EC 2.7.8.5
   CDP-1,2-dianteisopentadecanoylglycerol (12-methyl-tetradecanoyl, anteiso-C15) + Glycerol 3-phosphate -> CMP + proton + Phosphatidylglycerophosphate (12-methyl-tetradecanoyl, anteiso-C15)  (cytosol)
   Genes: USA300HOU_RS06465

68. anteisoheptadecanoyl-glycerol-3-phosphate O-acyltransferase (G3PATAI17), EC 2.3.1.15
   fa12coa,Anteiso-C17:0 CoA Anteisoheptadecanoyl-CoA + Glycerol 3-phosphate -> 1-anteisoheptadecanoyl-sn-glycerol 3-phosphate (14-methyl-hexadecanoyl, anteiso-C17) + Coenzyme A  (cytosol)
   Genes: USA300HOU_RS06175 and USA300HOU_RS06885

69. anteisoheptadecanoyl-1-acylglycerol-3-phosphate O-acyltransferase (ACOAAGPATAI17), EC 2.3.1.51
   1-anteisoheptadecanoyl-sn-glycerol 3-phosphate (14-methyl-hexadecanoyl, anteiso-C17) + fa12coa,Anteiso-C17:0 CoA Anteisoheptadecanoyl-CoA -> Coenzyme A + 1,2-dianteisoheptadecanoyl-sn-glycerol 3-phosphate (14-methyl-hexadecanoyl, anteiso-C17)  (cytosol)
   Genes: USA300HOU_RS09165

70. anteisoheptadecanoyl-phosphatidate cytidylyltransferase (DASYNAI17), EC 2.7.7.41
   CTP + proton + 1,2-dianteisoheptadecanoyl-sn-glycerol 3-phosphate (14-methyl-hexadecanoyl, anteiso-C17) -> CDP-1,2-dianteisoheptadecanoylglycerol (14-methyl-hexadecanoyl, anteiso-C17) + Diphosphate  (cytosol)
   Genes: USA300HOU_RS06355

71. anteisoheptadecanoyl-CDPdiacylglycerolsn-glycerol-3-phosphate 3-phosphatidyltransferase (PGSAAI17), EC 2.7.8.5
   CDP-1,2-dianteisoheptadecanoylglycerol (14-methyl-hexadecanoyl, anteiso-C17) + Glycerol 3-phosphate -> CMP + proton + Phosphatidylglycerophosphate (14-methyl-hexadecanoyl, anteiso-C17)  (cytosol)
   Genes: USA300HOU_RS06465

72. anteisoheptadecanoyl-Phosphatidylglycerophosphate phosphohydrolase (PGPPAI17), EC 3.1.3.27
   Water + Phosphatidylglycerophosphate (14-methyl-hexadecanoyl, anteiso-C17) -> Phosphatidylglycerol (14-methyl-hexadecanoyl, anteiso-C17) + hydrogenphosphate  (cytosol)

73. anteisoheptadecanoyl-CDPdiacylglycerol-serine O-phosphatidyltransferase (PSSAAI17), EC 2.7.8.8
   CDP-1,2-dianteisoheptadecanoylglycerol (14-methyl-hexadecanoyl, anteiso-C17) + L-serine -> CMP + proton + Phosphatidylserine (14-methyl-hexadecanoyl, anteiso-C17)  (cytosol)

74. anteisoheptadecanoyl-phosphatidylserine decarboxylase (PSDAI17), EC 4.1.1.65
   proton + Phosphatidylserine (14-methyl-hexadecanoyl, anteiso-C17) -> Carbon dioxide + Phosphatidylethanolamine (14-methyl-hexadecanoyl, anteiso-C17)  (cytosol)

75. anteisoheptadecanoyl-phosphatidic acid phosphatase (PAAI17P), EC 3.1.3.4
   Water + 1,2-dianteisoheptadecanoyl-sn-glycerol 3-phosphate (14-methyl-hexadecanoyl, anteiso-C17) -> 1,2-Dianteisoheptadecanoyl-sn-glycerol + hydrogenphosphate  (cytosol)

76. anteisoheptadecanoyl-UDP-glucosyltransferase (monoglucosyl) (AIHDUDPMG)
   1,2-Dianteisoheptadecanoyl-sn-glycerol + UDPglucose <-> proton + Monoglucosyl-1,2 dianteisoheptadecanoylglycerol + UDP  (cytosol)
   Genes: USA300HOU_RS05040

77. anteisoheptadecanoyl-UDP-glucosyltransferase (diglucosyl) (AIHDUPDG)
   Monoglucosyl-1,2 dianteisoheptadecanoylglycerol + UDPglucose <-> Diglucosyl-1,2 dianteisoheptadecanoylglycerol + proton + UDP  (cytosol)
   Genes: USA300HOU_RS05040

78. anteisoheptadecanoyl-Diacylglycerol kinase (IAHDGK), EC 2.7.1.107
   1,2-Dianteisoheptadecanoyl-sn-glycerol + ATP -> ADP + proton + 1,2-dianteisoheptadecanoyl-sn-glycerol 3-phosphate (14-methyl-hexadecanoyl, anteiso-C17)  (cytosol)
   Genes: USA300HOU_RS08370

79. isotetradecanoyl-glycerol-3-phosphate O-acyltransferase (G3PATI14), EC 2.3.1.15
   Glycerol 3-phosphate + proton + fa1coa,Iso-C14:0 CoA Isotetradecanoyl-CoA -> 1-isotetradecanoyl-sn-glycerol 3-phosphate (12-methyl-tridecanoyl, iso-C14) + Coenzyme A  (cytosol)
   Genes: USA300HOU_RS06885 and USA300HOU_RS06175

80. isotetradecanoyl-1-acylglycerol-3-phosphate O-acyltransferase (ACOAAGPATI14), EC 2.3.1.51
   1-isotetradecanoyl-sn-glycerol 3-phosphate (12-methyl-tridecanoyl, iso-C14) + fa1coa,Iso-C14:0 CoA Isotetradecanoyl-CoA -> Coenzyme A + proton + 1,2-diisotetradecanoyl-sn-glycerol 3-phosphate (12-methyl-tridecanoyl, iso-C14)  (cytosol)
   Genes: USA300HOU_RS09165

81. isotetradecanoyl-phosphatidate cytidylyltransferase (DASYNI14), EC 2.7.7.41
   CTP + proton + 1,2-diisotetradecanoyl-sn-glycerol 3-phosphate (12-methyl-tridecanoyl, iso-C14) -> CDP-1,2-diisotetradecanoylglycerol (12-methyl-tridecanoyl, iso-C14) + Diphosphate  (cytosol)
   Genes: USA300HOU_RS06355

82. isotetradecanoyl-CDPdiacylglycerolsn-glycerol-3-phosphate 3-phosphatidyltransferase (PGSAI14), EC 2.7.8.5
   CDP-1,2-diisotetradecanoylglycerol (12-methyl-tridecanoyl, iso-C14) + Glycerol 3-phosphate -> CMP + proton + Phosphatidylglycerophosphate (12-methyltridecanoyl, iso-C14)  (cytosol)
   Genes: USA300HOU_RS06465

83. isopentadecanoyl-glycerol-3-phosphate O-acyltransferase (G3PATI15), EC 2.3.1.15
   Glycerol 3-phosphate + proton + fa3coa,Iso-C15:0 CoA Isopentadecanoyl-CoA -> 1-isopentadecanoyl-sn-glycerol 3-phosphate (13-methyl-tetradecanoyl, iso-C15) + Coenzyme A  (cytosol)
   Genes: USA300HOU_RS06175 and USA300HOU_RS06885